A KEGG organism pathway
Organism: Clostridium sp. SY8519 (Prokaryotes > Bacteria > Clostridia > Clostridium)
Derived from the reference map by orthology, which does not show that the pathway is active here.

[Reactions]
Succinate + Quinone => Fumarate + Hydroquinone. Quinone + Succinate <=> Hydroquinone + Fumarate (R02164, EC 1.3.5.1). Catalysed by succinate dehydrogenase flavoprotein subunit: CXIVA_00890, CXIVA_16360.
Ubiquinone + NADH + H+ => Ubiquinol + NAD+. Ubiquinone + NADH + H+ + 4 H+ <=> Ubiquinol + NAD+ + 4 H+ (R11945, EC 7.1.1.2). Catalysed by NADH-quinone oxidoreductase subunit E: NuoE (CXIVA_20510); NADH-quinone oxidoreductase subunit F: NuoF (CXIVA_20500).

[Other genes on the map]
AtpA (CXIVA_11380): F0F1-type ATP synthase alpha subunit [K02111; EC 7.1.2.2, 7.2.2.1]
AtpD (CXIVA_11400): F0F1-type ATP synthase beta subunit [K02112; EC 7.1.2.2, 7.2.2.1]
CXIVA_11390: hypothetical protein [K02115]
AtpH (CXIVA_11370): F0F1-type ATP synthase delta subunit [K02113]
CXIVA_11410: hypothetical protein [K02114]
CXIVA_11340: hypothetical protein [K02108]
CXIVA_11360: hypothetical protein [K02109]
CXIVA_11350: hypothetical protein [K02110]
NtpA (CXIVA_00120): archaeal/vacuolar-type H+-ATPase subunit A [K02117; EC 7.1.2.2, 7.2.2.1]
CXIVA_00110: hypothetical protein [K02118]
CXIVA_00140: hypothetical protein [K02119]
CXIVA_00100: hypothetical protein [K02120]
CXIVA_00150: hypothetical protein [K02121]
CXIVA_00130: hypothetical protein [K02122]
CXIVA_00170: hypothetical protein [K02123]
CXIVA_00160: hypothetical protein [K02124]
CXIVA_21070: hypothetical protein [K15986; EC 3.6.1.1]
Ppk (CXIVA_19090): polyphosphate kinase [K00937; EC 2.7.4.1]

[Compounds on the reference map, across all species]
H2O; ATP; NAD+; NADH; Oxygen; ADP; Orthophosphate; Diphosphate; Succinate; H+; Fumarate; Triphosphate

This pathway is Oxidative phosphorylation - Clostridium sp. SY8519.
KEGG pathway cls00190
Class: Metabolism > Energy metabolism

[Modules complete in this genome]
F-type ATPase, prokaryotes and chloroplasts (M00157)
